Folate metabolism in Escherichia coli E482
Subsystem of AGORA2 Escherichia coli E482, a genome-scale metabolic model of Escherichia coli E482, version 2.01. It holds 29 reactions and 32 genes.

- chorismate + L-glutamine -> 4-amino-4-deoxychorismate + L-glutamate in the cytosol. 4-amino-4-deoxychorismate synthase (EC 2.6.1.85), encoded by 550687.3.2991_22.peg or 550687.3.4258_21.peg.
- 4-amino-4-deoxychorismate -> 4-Aminobenzoate + H+ + Pyruvate in the cytosol. 4-aminobenzoate synthase (EC 4.1.3.38), encoded by 550687.3.908.peg.
- 2-Amino-4-hydroxy-6-hydroxymethyl-7,8-dihydropteridine + 4-Aminobenzoate -> Dihydropteroate + H2O in the cytosol. dihydropteroate synthase (EC 2.5.1.15), encoded by (ERDG_RS14650 or WP_000764731.1) or WP_000445231.1.
- ATP + Dihydropteroate + L-glutamate -> ADP + 7,8-Dihydrofolate + H+ + phosphate in the cytosol. dihydrofolate synthase (EC 6.3.2.12), encoded by 550687.3.2487_11_19.peg.
- 7,8-Dihydrofolate + NADP+ <-> Folate + NADPH in the cytosol. dihydrofolate reductase (EC 1.5.1.3), encoded by ERDG_RS07115 or (ERDG_RS04715 or WP_000624375.1).
- 7,8-Dihydrofolate + H+ + NADPH <-> NADP+ + 5,6,7,8-Tetrahydrofolate in the cytosol. Dihydrofolate Reductase (EC 1.5.1.3), encoded by 550687.3.3747_12.peg.
- 5-formyltetrahydrofolate(2-) + L-glutamate <-> H+ + N-Formyl-L-glutamate + 5,6,7,8-Tetrahydrofolate in the cytosol. 5-Formyltetrahydrofolate:L-glutamate N-formiminotransferase, encoded by ERDG_RS02025 or WP_000004473.1.
- ATP + L-glutamate + 5,6,7,8-Tetrahydrofolate -> ADP + H+ + phosphate + Tetrahydrofolyl-[Glu](2) in the cytosol. TetrahydrofolateL-glutamate gamma-ligase (ADP-forming) (EC 6.3.2.17), encoded by 550687.3.2487_11_19.peg.
- 5-Formiminotetrahydrofolate + L-glutamate <-> N-Formimidoyl-L-glutamate + H+ + 5,6,7,8-Tetrahydrofolate in the cytosol. Glutamate formiminotransferase (EC 2.1.2.5) @ Glutamate formyltransferase, encoded by WP_000004473.1 or ERDG_RS02025.
- Glycine + NAD+ + 5,6,7,8-Tetrahydrofolate -> CO2 + 5,10-Methylenetetrahydrofolate + NADH + Ammonium in the cytosol. Glycine Cleavage System (EC 2.1.2.10), encoded by ERDG_RS11505 or WP_001028614.1.
- 5-Methyltetrahydrofolate + NADP+ <-> 2 H+ + 5,10-Methylenetetrahydrofolate + NADPH in the cytosol. methylenetetrahydrofolate reductase NADPH2 (EC 1.5.1.20), encoded by WP_000007529.1 or ERDG_RS00925.
- 5,10-Methylenetetrahydrofolate + NADP+ <-> 5,10-Methenyltetrahydrofolate + NADPH in the cytosol. Methylenetetrahydrofolate Dehydrogenase (NADP) (EC 1.5.1.5), encoded by ERDG_RS20350 and ERDG_RS20350.
- 5-formyltetrahydrofolate(2-) + H+ <-> H2O + 5,10-Methenyltetrahydrofolate in the cytosol. aminomethyltransferase, encoded by WP_001028614.1 or ERDG_RS11505.
- H2O + 5,10-Methenyltetrahydrofolate <-> 10-Formyltetrahydrofolate + H+ in the cytosol. Methenyltetrahydrofolate Cyclohydrolase (EC 3.5.4.9), encoded by ERDG_RS20350 and ERDG_RS20350.
- 10-Formyltetrahydrofolate + ATP + 4 L-glutamate -> 10-formyltetrahydrofolate-[Glu](5) + ADP + 3 H2O + H+ + phosphate in the cytosol. Folylpolyglutamate Synthetase (10Fthf) (EC 6.3.2.17), encoded by ERDG_RS10380 and ERDG_RS10380.
- 10-Formyltetrahydrofolate + H2O -> Formate + H+ + 5,6,7,8-Tetrahydrofolate in the cytosol. formyltetrahydrofolate deformylase (EC 3.5.1.10), encoded by ERDG_RS16955 or WP_000555857.1.
- N2-Formyl-N1-(5-phospho-D-ribosyl)glycinamide + 2 H+ + 5,6,7,8-Tetrahydrofolate <-> N1-(5-Phospho-D-ribosyl)glycinamide + H2O + 5,10-Methenyltetrahydrofolate in the cytosol. rxn03005, encoded by WP_001028614.1 or ERDG_RS11505.
- 2-Amino-4-hydroxy-6-hydroxymethyl-7,8-dihydropteridine diphosphate + 4-Aminobenzoate -> Dihydropteroate + Diphosphate in the cytosol. dihydropteroate synthase (EC 2.5.1.15), encoded by 550687.3.1545.peg.
- 7,8-dihydroneopterin 3-triphosphate(4-) + 3 H2O -> Dihydroneopterin + 2 H+ + 3 phosphate in the cytosol. alkaline phosphatase (Dihydroneopterin) (EC 3.1.3.1), encoded by WP_000814403.1 or ERDG_RS21050.
- Dihydroneopterin -> 2-Amino-4-hydroxy-6-hydroxymethyl-7,8-dihydropteridine + glycolaldehyde in the cytosol. dihydroneopterin aldolase (EC 4.1.2.25), encoded by 550687.3.1672_7.peg.
- 2-Amino-4-hydroxy-6-hydroxymethyl-7,8-dihydropteridine + ATP -> 2-Amino-4-hydroxy-6-hydroxymethyl-7,8-dihydropteridine diphosphate + AMP + H+ in the cytosol. 2-amino-4-hydroxy-6-hydroxymethyldihydropteridine diphosphokinase (EC 2.7.6.3), encoded by 550687.3.3655.peg.
- meso-2,6-Diaminoheptanedioate + H2O + NADP+ <-> H+ + L-2-Amino-6-oxopimelate + NADPH + Ammonium in the cytosol. Meso-diaminopimelate D-dehydrogenase (EC 1.4.1.16), encoded by 550687.3.1918.peg.
- 7,8-dihydroneopterin 3-triphosphate(4-) + H2O -> Dihydroneopterin monophosphate + H+ + Diphosphate in the cytosol. Dihydroneopterin triphosphate pyrophosphatase (EC 3.6.1.-), no gene assigned.
- Dihydroneopterin monophosphate + H2O -> Dihydroneopterin + phosphate in the cytosol. Dihydroneopterin monophosphate dephosphorylase (EC 3.6.1.-), no gene assigned.
- 5-formyltetrahydrofolate(2-) + ATP -> ADP + 5,10-Methenyltetrahydrofolate + phosphate in the cytosol. 5-Formethyltetrahydrofolate Cyclo-Ligase (EC 6.3.3.2), encoded by WP_000192742.1 or ERDG_RS13310.
- GTP + H2O -> Formamidopyrimidine nucleoside triphosphate in the cytosol. GTP 7, 8-8, 9-Dihydrolase (EC 3.5.4.16), encoded by ERDG_RS09590 or (ERDG_RS01550 or WP_001065695.1).
- Formamidopyrimidine nucleoside triphosphate + H2O -> 2,5-Diaminopyrimidine nucleoside triphosphate + Formate + H+ in the cytosol. Formamidopyrimidine Nucleoside Triphosphate 7, 8-8, 9-Dihydrolase (EC 3.5.4.16), encoded by ERDG_RS09590 or (WP_001065695.1 or ERDG_RS01550).
- 2,5-Diaminopyrimidine nucleoside triphosphate -> 2,5-Diamino-6-(5-triphosphoryl-3,4-trihydroxy-2-oxopentyl)- amino-4-oxopyrimidine in the cytosol. GTP 7, 8-8, 9-Dihydrolase (EC 3.5.4.16), encoded by ERDG_RS09590 or (WP_001065695.1 or ERDG_RS01550).
- 7,8-dihydroneopterin 3-triphosphate(4-) + H2O -> 2,5-Diamino-6-(5-triphosphoryl-3,4-trihydroxy-2-oxopentyl)- amino-4-oxopyrimidine in the cytosol. 2-Amino-4-Hydroxy-6- (Erythro-1, 2, 3-Trihydroxypropyl) Dihydropteridine Triphosphate 7, 8-8, 9-Dihydrolase (EC 3.5.4.16), encoded by ERDG_RS09590 or (ERDG_RS01550 or WP_001065695.1).